De Novo Triacylglycerol Biosynthesis TG(i-24:0/a-21:0/15:0) (SMP0042918, PW043822)

Organism: Homo sapiens
Category: Metabolic

Summary
A triglyceride (TG, triacylglycerol, TAG, or triacylglyceride) is an ester derived from glycerol and three fatty acids. Triglycerides are the main constituents of body fat in humans and other animals, as well as vegetable fat. They are also present in the blood to enable the bidirectional transference of adipose fat and blood glucose from the liver, and are a major component of human skin oils. (Wikipedia) De novo biosynthesis of triglycerides is also known as the phosphatidic acid pathway, and it is mainly associated with the liver and adipose tissue. All membrane-localized enzymes are coloured dark green in the image. First, dihydroxyacetone phosphate (or glycerone phosphate) from glycolysis is used by the cytosolic enzyme glycerol-3-phosphate dehydrogenase [NAD(+)] to synthesize sn-glycerol 3-phosphate. Second, the mitochondrial outer membrane enzyme glycerol-3-phosphate acyltransferase esterifies an acyl-group to the sn-1 position of sn-glycerol 3-phosphate to form 1-acyl-sn-glycerol 3-phosphate (lysophosphatidic acid or LPA). The next three steps are localized to the endoplasmic reticulum membrane. The enzyme 1-acyl-sn-glycerol-3-phosphate acyltransferase converts LPA into phosphatidic acid (1,2-diacyl-sn-glycerol 3-phosphate) by esterifying an acyl-group to the sn-2 position of the glycerol backbone. Next, magnesium-dependent phosphatidate phosphatase catalyzes the conversion of phosphatidic acid into diacylglycerol. Last, the enzyme diacylglycerol O-acyltransferase synthesizes triacylglycerol from diacylglycerol and a fatty acyl-CoA.

Steps
1. NADH + Dihydroxyacetone phosphate + Hydrogen Ion => NAD + Glycerol 3-phosphate; catalysed by Glycerol-3-phosphate dehydrogenase [NAD(+)], cytoplasmic (GPD1)
2. Isotetracosanoyl-CoA + Glycerol 3-phosphate => Coenzyme A + LPA(i-24:0/0:0); catalysed by Glycerol-3-phosphate acyltransferase 1, mitochondrial (GPAM)
3. Anteisoheneicosanoyl-CoA + LPA(i-24:0/0:0) => Coenzyme A + PA(i-24:0/a-21:0); catalysed by 1-acyl-sn-glycerol-3-phosphate acyltransferase alpha (AGPAT1)
4. PA(i-24:0/a-21:0) + Water => DG(i-24:0/a-21:0/0:0) + Phosphate; catalysed by Phosphatidate phosphatase LPIN1 (LPIN1)
5. DG(i-24:0/a-21:0/0:0) + Pentadecanoyl-CoA => Coenzyme A + TG(i-24:0/a-21:0/15:0); catalysed by Diacylglycerol O-acyltransferase 1 (DGAT1)

Linked pathways
Glycolysis via Dihydroxyacetone phosphate

Proteins
Glycerol-3-phosphate acyltransferase 1, mitochondrial (GPAM, Q9HCL2); Glycerol-3-phosphate dehydrogenase [NAD(+)], cytoplasmic (GPD1, P21695); 1-acyl-sn-glycerol-3-phosphate acyltransferase alpha (AGPAT1, Q99943); Diacylglycerol O-acyltransferase 1 (DGAT1, O75907); Phosphatidate phosphatase LPIN1 (LPIN1, Q14693)

Metabolites
Anteisoheneicosanoyl-CoA; Coenzyme A; DG(i-24:0/a-21:0/0:0); Dihydroxyacetone phosphate; Glycerol 3-phosphate; Hydrogen Ion; Isotetracosanoyl-CoA; LPA(i-24:0/0:0); NAD; NADH; PA(i-24:0/a-21:0); Pentadecanoyl-CoA; Phosphate; TG(i-24:0/a-21:0/15:0); Water

References
PMID 18238778, PMID 21873652, PMID 16214399, PMID 8944226, PMID 24549054, PMID 7772607, PMID 14702039, PMID 17974005